AGORA2 Staphylococcus aureus subsp aureus 21283: Arginine and proline metabolism
Organism: Staphylococcus aureus subsp aureus 21283
24 reactions and 26 genes.

- 5-Deoxyadenosine + H2O -> 5-deoxyribose + Adenine in the cytosol. 5-deoxyadenosine nuclosidase, no gene assigned.
- N(2)-acetyl-L-ornithine + 2-Oxoglutarate <-> 2-acetamido-5-oxopentanoate + L-glutamate in the cytosol. acetylornithine transaminase (EC 2.6.1.11), encoded by 904754.3.2121_7.peg. MetaNetX MNXR30610.
- N(2)-acetyl-L-ornithine + L-glutamate <-> N-acetyl-L-glutamate(2-) + Ornithine in the cytosol. ornithine transacetylase (EC 2.3.1.35), encoded by 904754.3.1003_17.peg. MetaNetX MNXR32051.
- N-acetyl-L-glutamate(2-) + ATP -> N-acetyl-L-gamma-glutamyl phosphate(3-) + ADP in the cytosol. acetylglutamate kinase (EC 2.7.2.8), encoded by 904754.3.2122_19_1.peg. MetaNetX MNXR382.
- 2-Oxoglutarate + Ornithine -> L-Glutamate 5-semialdehyde + L-glutamate in the cytosol. ornithine transaminase (EC 2.6.1.13), encoded by SA21283_RS14895. MetaNetX MNXR32050.
- S-Adenosyl-L-methionine + H+ -> S-Adenosylmethioninamine + CO2 in the cytosol. Adenosylmethionine Decarboxylase (EC 4.1.1.50), no gene assigned. Rhea 15984; KEGG R00178; MetaNetX MNXR95455.
- Allophanate + H2O + 3 H+ -> 2 CO2 + 2 Ammonium in the cytosol. allophanate hydrolase (EC 3.5.1.54), encoded by (SA21283_RS12160 or SA21283_RS16350) and (SA21283_RS16355 or SA21283_RS12165). MetaNetX MNXR81667.
- 4-Guanidinobutanamide + H2O -> 4-Guanidinobutanoate + Ammonium in the cytosol. amidase (EC 3.5.1.4), encoded by SA21283_RS04655. MetaNetX MNXR81677.
- H2O + 2-Phenylacetamide -> Ammonium + phenylacetate in the cytosol. amidase (EC 3.5.1.4), encoded by SA21283_RS04655. MetaNetX MNXR81678.
- Acetamide + H2O -> Acetate + Ammonium in the cytosol. amidase (EC 3.5.1.4), encoded by SA21283_RS04655. MetaNetX MNXR81680.
- Acrylamide + H2O -> acrylate + Ammonium in the cytosol. amidase (EC 3.5.1.4), encoded by SA21283_RS04655. MetaNetX MNXR81681.
- L-arginine + H2O -> L-citrulline + Ammonium in the cytosol. Arginine deiminase (EC 3.5.3.6), encoded by SA21283_RS08065. MetaNetX MNXR81722.
- L-arginine + H+ -> agmatinium(2+) + CO2 in the cytosol. arginine decarboxylase (EC 4.1.1.19), encoded by SA21283_RS12590. MetaNetX MNXR778.
- agmatinium(2+) + H2O -> Putrescine + Urea in the cytosol. agmatinase (EC 3.5.3.11), no gene assigned. MetaNetX MNXR558.
- H2O + 2 H+ + Urea -> CO2 + 2 Ammonium in the cytosol. urease (EC 3.5.1.5), encoded by (SA21283_RS17730 and SA21283_RS17735 and SA21283_RS17740) or (SA21283_RS17760 and SA21283_RS17755 and SA21283_RS17750 and SA21283_RS17745). MetaNetX MNXR84402.
- ATP + CO2 + Ammonium <-> ADP + Carbamoyl phosphate + 2 H+ in the cytosol. Carbamate kinase (EC 2.7.2.2), encoded by SA21283_RS08050 or SA21283_RS11255. MetaNetX MNXR81878.
- 2-Oxoglutarate + erythro-4-hydroxy-L-glutamate(1-) -> 4-hydroxy-2-oxoglutarate(2-) + L-glutamate in the cytosol. L-Erythro-4-Hydroxyglutamate:2-Oxoglutarate Aminotransferase (EC 2.6.1.1), encoded by SA21283_RS10445 or SA21283_RS07040. MetaNetX MNXR33771.
- 5-Methylthioadenosine + H2O -> 5-Methylthio-D-ribose + Adenine in the cytosol. methylthioadenosine nucleosidase (EC 3.2.2.16), encoded by SA21283_RS16305 and SA21283_RS16305. MetaNetX MNXR3638.
- L-arginine + H+ + NADPH + O2 -> H2O + NADP+ + N-(omega)-Hydroxyarginine in the cytosol. Nitric Oxide Synthase (Intermediate Forming) (EC 1.14.13.39), encoded by SA21283_RS06915. MetaNetX MNXR102006.
- NADPH + 2 N-(omega)-Hydroxyarginine + 2 O2 -> 2 L-citrulline + 2 H2O + H+ + NADP+ + 2 Nitric oxide in the cytosol. N-(omega)-Hydroxyarginine,NADPH:oxygen oxidoreductase (nitric-oxide-forming) (EC 1.14.13.165), encoded by SA21283_RS06915. MetaNetX MNXR79457.
- NADP+ + L-proline <-> 1-Pyrroline-5-carboxylate + 2 H+ + NADPH in the cytosol. L-ProlineNADP+ 5-oxidoreductase (EC 1.5.1.2), encoded by SA21283_RS04090. MetaNetX MNXR7299.
- NAD+ + L-proline -> 1-Pyrroline-5-carboxylate + 2 H+ + NADH in the cytosol. L-ProlineNAD+ 5-Oxidoreductase (EC 1.5.1.2, 1.5.99.8), encoded by SA21283_RS04090. Rhea 14108; KEGG R01248; MetaNetX MNXR102303.
- FAD + L-proline -> 1-Pyrroline-5-carboxylate + FADH2 + H+ in the cytosol. Proline Dehydrogenase (EC 1.5.-.-, 1.5.99.8), encoded by SA21283_RS08575. KEGG R10507; MetaNetX MNXR103187.
- trans-4-hydroxy-L-proline + FAD <-> L-1-Pyrroline-3-hydroxy-5-carboxylate + FADH2 + H+ in the cytosol. Proline dehydrogenase (trans-4-Hydroxy-L-proline) (EC 1.5.99.8), encoded by SA21283_RS08575. MetaNetX MNXR85051.

Genes: 904754.3.2122_19_1.peg, 904754.3.2121_7.peg, SA21283_RS12160, SA21283_RS16350, SA21283_RS16355, SA21283_RS12165, SA21283_RS04655, SA21283_RS08065, SA21283_RS12590, SA21283_RS08050, SA21283_RS11255, SA21283_RS10445, SA21283_RS07040, SA21283_RS16305, SA21283_RS06915, SA21283_RS14895, 904754.3.1003_17.peg, SA21283_RS04090, SA21283_RS08575, SA21283_RS17730, SA21283_RS17735, SA21283_RS17740, SA21283_RS17760, SA21283_RS17755, SA21283_RS17750, SA21283_RS17745